Ubiquinone and other terpenoid-quinone biosynthesis in Streptococcus agalactiae CCUG 44050
Subsystem of AGORA2 Streptococcus agalactiae CCUG 44050, a genome-scale metabolic model of Streptococcus agalactiae CCUG 44050, version 2.01. It holds 19 reactions and 1 gene.

reaction | equation | compartment | EC | gene rule | PMID
CHRPL: Chorismate pyruvate lyase | chorismate → 4-hydroxybenzoate + Pyruvate | cytosol | 4.1.3.40 | - | -
HBZOPT: Hydroxybenzoate octaprenyltransferase | 4-hydroxybenzoate + all-trans-Octaprenyl diphosphate → 3-Octaprenyl-4-hydroxybenzoate + Diphosphate | cytosol | 2.5.1.39 | - | -
OPHBDC: Octaprenyl-hydroxybenzoate decarboxylase | 3-Octaprenyl-4-hydroxybenzoate + H+ → 2-Octaprenylphenol + CO2 | cytosol | 4.1.1.- | - | -
OPHHX3: 2-Octaprenylphenol hydroxylase (anaerobic) | 2-Octaprenylphenol + 2 ATP + 3 H2O + NAD+ → 2-Octaprenyl-6-hydroxyphenol + 2 ADP + 3 H+ + NADH + 2 phosphate | cytosol | - | - | -
OHPHM: 2-octaprenyl-6-hydroxyphenol methylase | 2-Octaprenyl-6-hydroxyphenol + S-Adenosyl-L-methionine → 2-Octaprenyl-6-methoxyphenol + S-Adenosyl-L-homocysteine + H+ | cytosol | 2.1.1.222, 2.1.1.64 | - | -
OMPHHX3: 2-octaprenyl-6-methoxyphenol hydroxylase (anaerobic) | 2-Octaprenyl-6-methoxyphenol + 2 ATP + 3 H2O + NAD+ → 2-Octaprenyl-6-methoxy-1,4-benzoquinol + 2 ADP + 3 H+ + NADH + 2 phosphate | cytosol | 1.14.13.- | - | -
OMBZLM: 2-Octaprenyl-6-methoxy-benzoquinol methylase | 2-Octaprenyl-6-methoxy-1,4-benzoquinol + S-Adenosyl-L-methionine → 2-Octaprenyl-3-methyl-6-methoxy- 1,4-benzoquinol + S-Adenosyl-L-homocysteine + H+ | cytosol | 2.1.1.201 | - | -
OMMBLHX3: 2-Octaprenyl-3-methyl-6-methoxy-1,4-benzoquinol hydroxylase (anaerobic) | 2-Octaprenyl-3-methyl-6-methoxy- 1,4-benzoquinol + 2 ATP + 3 H2O + NAD+ → 2-Octaprenyl-3-methyl-5-hydroxy-6-methoxy-1,4-benzoquinol + 2 ADP + 3 H+ + NADH + 2 phosphate | cytosol | 1.14.13.- | - | -
DMQMT: 3-Dimethylubiquinonol 3-methyltransferase | 2-Octaprenyl-3-methyl-5-hydroxy-6-methoxy-1,4-benzoquinol + S-Adenosyl-L-methionine → S-Adenosyl-L-homocysteine + H+ + Ubiquinol-8 | cytosol | 2.1.1.64 | - | -
AMMQT7rev: S-adenosylmethione:2-demthylmenaquinone methyltransferase (menaquinone 7), reversed | S-Adenosyl-L-homocysteine + H+ + Menaquinone 7 → 2-Demethylmenaquinone 7 + S-Adenosyl-L-methionine | cytosol | 2.1.1.163 | - | -
DHNAOT7: 1,4-dihydroxy-2-naphthoate polyprenyltransferase | 2-Demethylmenaquinone 7 + CO2 + NADH + Diphosphate → 1,4-Dihydroxy-2-naphthoate + all-trans-Heptaprenyl diphosphate + NAD+ | cytosol | 2.5.1.74 | - | -
DHNAOPT: 1,4-dihydroxy-2-naphthoate octaprenyltransferase (EC 2.5.1.74) | 1,4-Dihydroxy-2-naphthoate + Phytyl diphosphate ⇌ CO2 + Demethylphylloquinone + H+ + Diphosphate | cytosol | 2.5.1.74 | QOR44_RS08485 | -
DHNAOT4: 1,4-dihydroxy-2-naphthoate octaprenyltransferase | 1,4-Dihydroxy-2-naphthoate + H+ + all-trans-Octaprenyl diphosphate → 2-Demethylmenaquinol 8 + CO2 + Diphosphate | cytosol | 2.5.1.74 | QOR44_RS08485 | -
AMMQT8: S-adenosylmethione:2-demthylmenaquinone methyltransferase (menaquinone 8) | 2-Demethylmenaquinone 8 + S-Adenosyl-L-methionine → S-Adenosyl-L-homocysteine + H+ + Menaquinone 8 | cytosol | - | - | -
2S6HCC: 2 succinyl 6 hydroxy 2 4 cyclohexadiene 1 carboxylate synthase | 2-Oxoglutarate + H+ + Isochorismate ⇌ 2-Succinyl-6-hydroxy-2,4-cyclohexadiene-1-carboxylate + CO2 + Pyruvate | cytosol | 4.2.99.20, 2.2.1.9 | - | -
SUCBZS: O-succinylbenzoate-CoA synthase | 2-Succinyl-6-hydroxy-2,4-cyclohexadiene-1-carboxylate → H2O + o-Succinylbenzoate | cytosol | 4.2.1.- | - | -
SUCBZL: o-succinylbenzoate-CoA ligase | ATP + CoA + o-Succinylbenzoate → AMP + Diphosphate + O-Succinylbenzoyl-CoA | cytosol | 6.2.1.26 | - | -
NPHS: naphthoate synthase | O-Succinylbenzoyl-CoA → CoA + 1,4-Dihydroxy-2-naphthoate | cytosol | 4.1.3.36 | - | -
ICHORS: isochorismate synthase | chorismate ⇌ Isochorismate | cytosol | 5.4.99.6 | - | -